ecModel_batch (SysBioChalmers/EnzymeConstrained_humanModels): Phosphatidylinositol phosphate metabolism
Organism: Homo sapiens
13 reactions and 9 genes.

- H2O [cytosol] + PI pool [cytosol] + 0.00029869 prot_O14939 [extracellular] => H+ [cytosol] + inositol [cytosol] + phosphatidate-LD-PI pool [cytosol]. Phospholipase D (No1), encoded by PLD2.
- H2O [endoplasmic reticulum] + PI pool [endoplasmic reticulum] + 0.00029869 prot_Q13393 [extracellular] => H+ [endoplasmic reticulum] + inositol [endoplasmic reticulum] + phosphatidate-LD-PI pool [endoplasmic reticulum]. Phospholipase D (No1), encoded by PLD1.
- H2O [mitochondria] + phosphatidylinositol-4,5-bisphosphate [mitochondria] + 5.0413e-07 prot_Q9NWU1 [extracellular] => Pi [mitochondria] + 1-phosphatidyl-1D-myo-inositol-5-phosphate [mitochondria]. Phosphatidylinositol-3,4-Bisphosphate 4-Phosphatase (No1), encoded by OXSM.
- ATP + 1-phosphatidyl-1D-myo-inositol-5-phosphate => pmet_RE2972M in the mitochondria. 1-Phosphatidylinositol 4-Kinase (arm), encoded by PI4KB or PI4KA.
- 0.00010028 prot_Q9UBF8 [extracellular] + pmet_RE2972M [mitochondria] => ADP [mitochondria] + H+ [mitochondria] + phosphatidylinositol-4,5-bisphosphate [mitochondria]. 1-Phosphatidylinositol 4-Kinase (No1), encoded by PI4KB.
- 0.00010028 prot_P42356 [extracellular] + pmet_RE2972M [mitochondria] => ADP [mitochondria] + H+ [mitochondria] + phosphatidylinositol-4,5-bisphosphate [mitochondria]. 1-Phosphatidylinositol 4-Kinase (No2), encoded by PI4KA.
- Pi [mitochondria] + 1-phosphatidyl-1D-myo-inositol-5-phosphate [mitochondria] + 5.0413e-07 prot_Q9NWU1 [extracellular] => H2O [mitochondria] + phosphatidylinositol-4,5-bisphosphate [mitochondria]. Phosphatidylinositol-3,4-Bisphosphate 4-Phosphatase (reversible) (No1), encoded by OXSM.
- ATP + phosphatidylinositol-3,5-bisphosphate => pmet_RE1957R in the endoplasmic reticulum. 1-Phosphatidylinositol-4-Phosphate 5-Kinase (arm), encoded by PIP4K2A or PIP4K2C or PIP4K2B.
- 0.026455 prot_P48426 [extracellular] + pmet_RE1957R [endoplasmic reticulum] => ADP [endoplasmic reticulum] + H+ [endoplasmic reticulum] + phosphatidylinositol-3,4,5-trisphosphate [endoplasmic reticulum]. 1-Phosphatidylinositol-4-Phosphate 5-Kinase (No1), encoded by PIP4K2A.
- H2O [endoplasmic reticulum] + phosphatidylinositol-3,4,5-trisphosphate [endoplasmic reticulum] + 0.0023148 prot_Q6XPS3 [extracellular] => phosphatidylinositol-3,5-bisphosphate [endoplasmic reticulum] + Pi [endoplasmic reticulum]. Phosphatidylinositol-3,4,5-Trisphosphate 3-Phosphatase (No1), encoded by TPTE2.
- phosphatidylinositol-3,5-bisphosphate [endoplasmic reticulum] + Pi [endoplasmic reticulum] + 0.0023148 prot_Q6XPS3 [extracellular] => H2O [endoplasmic reticulum] + phosphatidylinositol-3,4,5-trisphosphate [endoplasmic reticulum]. Phosphatidylinositol-3,4,5-Trisphosphate 3-Phosphatase (reversible) (No1), encoded by TPTE2.
- 0.026455 prot_Q8TBX8 [extracellular] + pmet_RE1957R [endoplasmic reticulum] => ADP [endoplasmic reticulum] + H+ [endoplasmic reticulum] + phosphatidylinositol-3,4,5-trisphosphate [endoplasmic reticulum]. 1-Phosphatidylinositol-4-Phosphate 5-Kinase (No2), encoded by PIP4K2C.
- 0.026455 prot_P78356 [extracellular] + pmet_RE1957R [endoplasmic reticulum] => ADP [endoplasmic reticulum] + H+ [endoplasmic reticulum] + phosphatidylinositol-3,4,5-trisphosphate [endoplasmic reticulum]. 1-Phosphatidylinositol-4-Phosphate 5-Kinase (No3), encoded by PIP4K2B.